Cytophaga hutchinsonii ATCC 33406 SEED model (ModelSEED/ProjectNotebooks): KDO2-Lipid A biosynthesis
Organism: Cytophaga hutchinsonii ATCC 33406
12 reactions and 12 genes.

- UDP-N-acetylglucosamine + HMA -> UDP-3-O-(beta-hydroxymyristoyl)-N-acetylglucosamine + ACP in the cytosol. (R)-3-Hydroxytetradecanoly-[acyl-carrier-protein]:UDP-N-acetyl- (EC 2.3.1.129), encoded by peg.991.
- H2O + Phosphoenolpyruvate + D-Arabinose5-phosphate -> Phosphate + H+ + 3-Deoxy-D-manno-octulosonate8-phosphate in the cytosol. 2-Dehydro-3-deoxy-D-octonate-8-phosphate (EC 2.5.1.55), encoded by peg.2487.
- H2O + 3-Deoxy-D-manno-octulosonate8-phosphate -> Phosphate + H+ + KDO in the cytosol. 3-Deoxy-D-manno-octulosonate-8-phosphate 8-phosphohydrolase (EC 3.1.3.45), encoded by peg.3159.
- CTP + KDO -> PPi + CMP-KDO in the cytosol. CTP:3-deoxy-D-manno-octulosonate cytidylyltransferase (EC 2.7.7.38), encoded by peg.2729.
- CMP-KDO + KDO-lipid IV(A) <-> CMP + kdo2-lipid iva in the cytosol. 3-deoxy-D-manno-octulosonic acid transferase (EC 2.-.-.-), encoded by peg.2615.
- kdo2-lipid iva + Dodecanoyl-ACP -> Lauroyl-KDO2-lipid IV(A) + ACP in the cytosol. Endotoxin Synthesis (lauroyl transferase) (EC 2.3.1.-), encoded by (peg.1034) or (peg.2189).
- CMP-KDO + Lipid IV(A) <-> CMP + KDO-lipid IV(A) in the cytosol. 3-deoxy-D-manno-octulosonic acid transferase (EC 2.-.-.-), encoded by peg.2615.
- D-Arabinose5-phosphate <-> D-Ribulose5-phosphate in the cytosol. D-Arabinose-5-phosphate ketol-isomerase (EC 5.3.1.13), encoded by peg.288.
- UDP-3-O-(beta-hydroxymyristoyl)-D-glucosamine + HMA -> H+ + UDP-2,3-bis(3-hydroxytetradecanoyl)glucosamine + ACP in the cytosol. UDP-3-O-(3-hydroxymyristoyl)glucosamine acyltransferase (EC 2.3.1.-), encoded by peg.993.
- H2O + UDP-2,3-bis(3-hydroxytetradecanoyl)glucosamine -> UMP + Lipid X in the cytosol. UDP-2,3-bis(3-hydroxytetradecanoyl)glucosamine diphosphatase (EC 3.6.1.-), encoded by peg.586.
- UDP-2,3-bis(3-hydroxytetradecanoyl)glucosamine + Lipid X <-> UDP + Lipid A disaccharide in the cytosol. UDP-2,3-bis(3-hydroxytetradecanoyl)-beta-D-glucosamine:2,3-bis-(3- (EC 2.4.1.182), encoded by peg.1326.
- ATP + Lipid A disaccharide <-> ADP + Lipid IV(A) in the cytosol. ATP:2,3,2',3'-tetrakis(3-hydroxytetradecanoyl)-D-glucosaminyl-beta- (EC 2.7.1.130), encoded by peg.1721.